2702.521 (emmamglass/bacterialvaginosis_interactions): Citrate cycle (TCA cycle)
Organism: Gardnerella vaginalis
3 reactions and 3 genes.
The model file names no subsystems; reactions are grouped by the subsystem or pathway that their identifiers have in BiGG, VMH, KEGG or MetaCyc, so a group may be only a fragment of its pathway.
Gene identifiers with a prefix, such as gvg:HMPREF0421_20564, appear to be sequence matches in KEGG and can belong to other species.

1. Complex_II, EC 1.3.5.1
   Q + Succinate <=> QH2 + Fumarate  (cytosol)
   Genes: gvg:HMPREF0421_20564 or gvh:HMPREF9231_0611

2. Fumarate Hydratase, EC 4.2.1.2
   L-Malate <=> H2O + Fumarate  (cytosol)
   Genes: ccv:CCV52592_0433

3. Acetyl-Coa:Oxaloacetate C-Acetyltransferase [(Pro-S)-Carboxymethyl-Forming, Adp-Phosphorylating], EC 2.3.3.8
   ATP + CoA + Citrate <=> ADP + Phosphate + Acetyl-CoA + Oxaloacetate  (cytosol)